One subsystem of output_orthofinder_from_CFT073 (PaulineGHG/aucomana), a genome-scale metabolic model of an organism or community that the file does not name: 8 reactions and 22 genes.

- 2-oxoglutarate + CoA + NAD+ → succinyl-CoA + CO2 + NADH in the cytosol. 2-oxoglutarate dehydrogenase complex, encoded by (UTI89_C4630) or (UTI89_C4633) or (UTI89_C0721) or (UTI89_C0129).
- succinate + CoA + ATP ⇌ succinyl-CoA + ADP + phosphate in the cytosol. Succinyl-CoA synthetase, encoded by (UTI89_C0723) or (UTI89_C4635) or (UTI89_C4634) or (UTI89_C0724).
- (S)-malate ⇌ H2O + fumarate in the cytosol. Fumarate hydratase class II, encoded by (UTI89_C1800) or (UTI89_C4715) or (UTI89_C1799).
- (S)-malate + NAD+ ⇌ oxaloacetate + NADH + H+ in the cytosol. NAD-dependent malic enzyme, encoded by (UTI89_C3667) or (UTI89_C1697).
- acetyl-CoA + H2O + oxaloacetate → citrate + CoA + H+ in the cytosol. Citrate synthase, encoded by (UTI89_C0715) or (UTI89_C0716).
- citrate ⇌ cis-aconitate + H2O in the cytosol. Aconitate hydratase 2, encoded by (UTI89_C1547) or (UTI89_C0131).
- cis-aconitate + H2O ⇌ D-threo-isocitrate in the cytosol. cis-aconitate hydratase, encoded by (UTI89_C1547) or (UTI89_C0131).
- a ubiquinone + succinate → an ubiquinol + fumarate in the cytosol. Succinate dehydrogenase flavoprotein subunit, encoded by (UTI89_C0717) or (UTI89_C0719) or (UTI89_C0720) or (UTI89_C4754) or (UTI89_C4753).

Subsystem: TCA cycle III (animals)